One subsystem of SRR9220238.asm1 (Gibbons-Lab/2021_microbiome_course_data), a genome-scale metabolic model of an organism or community that the file does not name: 4 reactions and 7 genes.
The model file names no subsystems; reactions are grouped by the subsystem or pathway that their identifiers have in BiGG, VMH, KEGG or MetaCyc, so a group may be only a fragment of its pathway.

- H+ + Trans-Hex-2-enoyl-CoA + NADH <-> Hexanoyl-CoA (n-C6:0CoA) + NAD+ in the cytosol. Acyl-CoA dehydrogenase (hexanoyl-CoA) (EC 1.3.1.44), no gene assigned.
- ATP + CoA + Tetradecanoate (n-C14:0) -> AMP + Diphosphate + Tetradecanoyl-CoA (n-C14:0CoA) in the cytosol. Fatty acid  CoA ligase  tetradecanoate, encoded by k141_13_1 or k141_16_98 or k141_22_290 or k141_22_352 or k141_22_473.
- (S)-3-Hydroxybutanoyl-CoA <-> (R)-3-Hydroxybutyryl-CoA in the cytosol. 3 hydroxyacyl CoA dehydratase  3 hydroxybutanoyl CoA, encoded by k141_22_239.
- (R)-3-Hydroxybutyryl-CoA + H2O -> (R)-3-Hydroxybutanoate + CoA + H+ in the cytosol. R hydroxy acyl CoA thioesterase  C40, encoded by k141_23_24.

Subsystem: Fatty Acid Degradation